One subsystem of AGORA2 Butyricicoccus nov ERR2221182, a genome-scale metabolic model of Butyricicoccus nov ERR2221182, version 2.01: 10 reactions and 13 genes.

reaction | equation | compartment | EC | gene rule | PMID
5aizc decarboxylase | 5-amino-1-(5-phospho-D-ribosyl)imidazole-4-carboxylate + proton -> 5-amino-1-(5-phospho-D-ribosyl)imidazole + Carbon dioxide | cytosol | 4.1.1.21 | (unknown gene and ERR2221182.contigs.RAST.CDS.2822) or ERR2221182.contigs.RAST.CDS.2822 | -
Adenosine Deaminase | Adenosine + Water + proton -> Inosine + Ammonium | cytosol | 3.5.4.4 | ERR2221182.contigs.RAST.CDS.273 | -
Purine-Nucleoside Phosphorylase (Inosine) | Inosine + hydrogenphosphate <-> Hypoxanthine + alpha-D-Ribose 1-phosphate | cytosol | 2.4.2.1, 2.4.2.15 | ERR2221182.contigs.RAST.CDS.1896 or ERR2221182.contigs.RAST.CDS.1389 | -
Purine-Nucleoside Phosphorylase (Deoxyinosine) | Deoxyinosine + hydrogenphosphate <-> 2-Deoxy-D-ribose 1-phosphate + Hypoxanthine | cytosol | 2.4.2.1, 2.4.2.4 | ERR2221182.contigs.RAST.CDS.1389 or ERR2221182.contigs.RAST.CDS.1896 | -
Purine-Nucleoside Phosphorylase (Deoxyadenosine) | 2-deoxyadenosine + hydrogenphosphate <-> 2-Deoxy-D-ribose 1-phosphate + Adenine | cytosol | 2.4.2.1 | ERR2221182.contigs.RAST.CDS.1389 or ERR2221182.contigs.RAST.CDS.1896 | -
Purine-Nucleoside Phosphorylase (Deoxyguanosine) | Deoxyguanosine + hydrogenphosphate <-> 2-Deoxy-D-ribose 1-phosphate + Guanine | cytosol | 2.4.2.1, 2.4.2.4 | ERR2221182.contigs.RAST.CDS.1389 or ERR2221182.contigs.RAST.CDS.1896 | -
Guanine Deaminase | Guanine + Water + proton -> Ammonium + Xanthine | cytosol | 3.5.4.3 | ERR2221182.contigs.RAST.CDS.773 | -
xanthine phosphoribosyltransferase | 5-Phospho-alpha-D-ribose 1-diphosphate + Xanthine -> Diphosphate + Xanthosine 5-phosphate | cytosol | 2.4.2.22, 2.4.2.8 | ERR2221182.contigs.RAST.CDS.2887 or ERR2221182.contigs.RAST.CDS.2826 | -
Xanthine:NAD+ Oxidoreductase | Water + Nicotinamide adenine dinucleotide + Xanthine -> proton + Nicotinamide adenine dinucleotide - reduced + Urate | cytosol | 1.17.1.4 | (ERR2221182.contigs.RAST.CDS.769 or ERR2221182.contigs.RAST.CDS.2962) and (ERR2221182.contigs.RAST.CDS.771 or ERR2221182.contigs.RAST.CDS.1465) and (ERR2221182.contigs.RAST.CDS.2963 or ERR2221182.contigs.RAST.CDS.770) | -
Purine-Nucleoside Phosphorylase (Guanosine) | Guanosine + hydrogenphosphate <-> Guanine + alpha-D-Ribose 1-phosphate | cytosol | 2.4.2.1, 2.4.2.15 | ERR2221182.contigs.RAST.CDS.1896 or ERR2221182.contigs.RAST.CDS.1389 | -

Subsystem: Purine catabolism